AGORA2 Streptococcus pneumoniae GA17545: Heme synthesis
Organism: Streptococcus pneumoniae GA17545
7 reactions and 2 genes.

reaction | equation | compartment | EC | gene rule | PMID
Ferrochelatase, Cytosol | Fe2+ + Protoporphyrin -> 2 H+ + Protoheme | cytosol | - | CN08_RS07795 | -
glutamate-1-semialdehyde aminotransferase | L-Glutamate 1-semialdehyde <-> 5-Amino-4-oxopentanoate | cytosol | 5.4.3.8 | - | -
Porphobilinogen Synthase | 2 5-Amino-4-oxopentanoate -> 2 H2O + H+ + Porphobilinogen | cytosol | 4.2.1.24 | - | -
Hydroxymethylbilane Synthase | H2O + 4 Porphobilinogen -> Hydroxymethylbilane + 4 Ammonium | cytosol | 2.5.1.61, 4.3.1.8 | - | -
Uroporphyrinogen-Iii Synthase | Hydroxymethylbilane -> H2O + Uroporphyrinogen III | cytosol | 4.2.1.75 | - | -
Uroporphyrinogen Decarboxylase (Uroporphyrinogen Iii) | 4 H+ + Uroporphyrinogen III -> 4 CO2 + Coproporphyrinogen III | cytosol | 4.1.1.37 | - | -
Coproporphyrinogen Oxidase (O2 Required) | Coproporphyrinogen III + 2 H+ + O2 -> 2 CO2 + 2 H2O + Protoporphyrinogen IX | cytosol | 1.3.3.3 | CN08_RS09550 | -

Genes: CN08_RS09550, CN08_RS07795